# Metabolic pathways - Burkholderia plantarii PG1 (part 4 of 10)
KEGG pathway bgp01100
Organism: Burkholderia plantarii PG1 (Prokaryotes > Bacteria > Betaproteobacteria > Burkholderia)
Genes are placed on KEGG's reference pathway by orthology. The organism may not use every step.

GABA (gamma-Aminobutyrate) shunt (module M00027, complete in this genome)
3. Succinate semialdehyde <=> Succinate. Succinate semialdehyde + NAD+ + H2O <=> Succinate + NADH + H+ (R00713, EC 1.2.1.16, 1.2.1.24). Catalysed by succinate-semialdehyde dehydrogenase / glutarate-semialdehyde dehydrogenase: BGL_1c26900, gabD1 (BGL_2c04090), BGL_2c16350, gabD2 (BGL_2c29050); succinate-semialdehyde dehydrogenase: BGL_2c06590. Alternatively: Succinate semialdehyde + NADP+ + H2O <=> Succinate + NADPH + H+ (R00714, EC 1.2.1.16, 1.2.1.79). Catalysed by succinate-semialdehyde dehydrogenase / glutarate-semialdehyde dehydrogenase: BGL_1c26900, gabD1, BGL_2c16350, gabD2; succinate-semialdehyde dehydrogenase: BGL_2c06590.

Methionine degradation (module M00035, complete in this genome)
1. L-Methionine <=> S-Adenosyl-L-methionine. Orthophosphate + Diphosphate + S-Adenosyl-L-methionine <=> ATP + L-Methionine + H2O (R00177, EC 2.5.1.6). Catalysed by S-adenosylmethionine synthetase: BGL_1c35540.
2. S-Adenosyl-L-methionine <=> S-Adenosyl-L-homocysteine. S-Adenosyl-L-methionine + DNA cytosine <=> S-Adenosyl-L-homocysteine + 5-Methylcytosine in DNA (R04858, EC 2.1.1.37). Catalysed by DNA (cytosine-5)-methyltransferase 1: BGL_1c13260.
3. S-Adenosyl-L-homocysteine <=> L-Homocysteine. S-Adenosyl-L-homocysteine + H2O <=> Adenosine + L-Homocysteine (R00192, EC 3.13.2.1). Catalysed by adenosylhomocysteinase: ahcY (BGL_1c01750).
4. L-Serine + L-Homocysteine <=> L-Cystathionine. L-Serine + L-Homocysteine <=> L-Cystathionine + H2O (R01290, EC 4.2.1.22). Catalysed by cystathionine beta-synthase: cysB (BGL_2c03850).

Adenine ribonucleotide biosynthesis, IMP => ADP,ATP (module M00049, complete in this genome)
1. IMP <=> N6-(1,2-Dicarboxyethyl)-AMP. GTP + IMP + L-Aspartate <=> GDP + Orthophosphate + N6-(1,2-Dicarboxyethyl)-AMP (R01135, EC 6.3.4.4). Catalysed by adenylosuccinate synthase: purA (BGL_1c22290).
2. N6-(1,2-Dicarboxyethyl)-AMP <=> AMP. N6-(1,2-Dicarboxyethyl)-AMP <=> Fumarate + AMP (R01083, EC 4.3.2.2). Catalysed by adenylosuccinate lyase: purB.
3. AMP <=> ADP. ATP + AMP <=> 2 ADP (R00127, EC 2.7.4.3). Catalysed by adenylate kinase: BGL_1c30540.
4. ADP <=> ATP. ATP + NDP <=> ADP + Nucleoside triphosphate (R00331, EC 2.7.4.6). Catalysed by nucleoside-diphosphate kinase: ndk.

CMP-KDO biosynthesis, ribulose-5P => CMP-KDO (module M00063, complete in this genome)
1. D-Ribulose 5-phosphate <=> D-Arabinose 5-phosphate. D-Arabinose 5-phosphate <=> D-Ribulose 5-phosphate (R01530, EC 5.3.1.13). Catalysed by arabinose-5-phosphate isomerase: BGL_1c32850.
2. D-Arabinose 5-phosphate <=> 3-Deoxy-D-manno-octulosonate 8-phosphate. 3-Deoxy-D-manno-octulosonate 8-phosphate + Orthophosphate <=> Phosphoenolpyruvate + D-Arabinose 5-phosphate + H2O (R03254, EC 2.5.1.55). Catalysed by 2-dehydro-3-deoxyphosphooctonate aldolase (KDO 8-P synthase): kdsA2 (BGL_1c26080).
3. 3-Deoxy-D-manno-octulosonate 8-phosphate <=> 3-Deoxy-D-manno-octulosonate. 3-Deoxy-D-manno-octulosonate 8-phosphate + H2O <=> 3-Deoxy-D-manno-octulosonate + Orthophosphate (R03350, EC 3.1.3.45). Catalysed by 3-deoxy-D-manno-octulosonate 8-phosphate phosphatase (KDO 8-P phosphatase): BGL_1c32860.
4. 3-Deoxy-D-manno-octulosonate <=> CMP-3-deoxy-D-manno-octulosonate. CTP + 3-Deoxy-D-manno-octulosonate <=> Diphosphate + CMP-3-deoxy-D-manno-octulosonate (R03351, EC 2.7.7.38). Catalysed by 3-deoxy-manno-octulosonate cytidylyltransferase (CMP-KDO synthetase): BGL_1c30530.

Entner-Doudoroff pathway, glucose-6P => glyceraldehyde-3P + pyruvate (module M00008, complete in this genome)
1. beta-D-Glucose 6-phosphate <=> D-Glucono-1,5-lactone 6-phosphate. Reaction R02736 (zwf, BGL_1c24180, BGL_2c13550), as in step 1 of module M00004.
2. D-Glucono-1,5-lactone 6-phosphate <=> 6-Phospho-D-gluconate. Reaction R02035 (pgl, BGL_1c28490, ybhE, BGL_2c24450), as in step 2 of module M00004.
3. 6-Phospho-D-gluconate <=> 2-Dehydro-3-deoxy-6-phospho-D-gluconate. 6-Phospho-D-gluconate <=> 2-Dehydro-3-deoxy-6-phospho-D-gluconate + H2O (R02036, EC 4.2.1.12). Catalysed by phosphogluconate dehydratase: edd (BGL_1c05390).
4. 2-Dehydro-3-deoxy-6-phospho-D-gluconate <=> D-Glyceraldehyde 3-phosphate + Pyruvate (R05605, EC 4.1.2.14). Catalysed by 2-dehydro-3-deoxyphosphogluconate aldolase / (4S)-4-hydroxy-2-oxoglutarate aldolase: kdsA1 (BGL_1c05400).

Assimilatory sulfate reduction, sulfate => H2S (module M00176, complete in this genome)
1. Sulfate <=> Adenylyl sulfate. ATP + Sulfate <=> Diphosphate + Adenylyl sulfate (R00529, EC 2.7.7.4). Catalysed by sulfate adenylyltransferase subunit 1: cysN (BGL_1c29890); sulfate adenylyltransferase subunit 2: cysD (BGL_1c29900).
2. Adenylyl sulfate <=> 3'-Phosphoadenylyl sulfate. ATP + Adenylyl sulfate <=> ADP + 3'-Phosphoadenylyl sulfate (R00509, EC 2.7.1.25). Catalysed by adenylylsulfate kinase: BGL_1c26460.
3. 3'-Phosphoadenylyl sulfate <=> Sulfite. Thioredoxin + 3'-Phosphoadenylyl sulfate <=> Thioredoxin disulfide + Sulfite + Adenosine 3',5'-bisphosphate (R02021, EC 1.8.4.8). Catalysed by phosphoadenosine phosphosulfate reductase: cysH (BGL_1c29910).
4. Sulfite <=> Hydrogen sulfide. Hydrogen sulfide + 3 NADP+ + 3 H2O <=> Sulfite + 3 NADPH + 3 H+ (R00858, EC 1.8.1.2). Catalysed by sulfite reductase (NADPH) flavoprotein alpha-component: BGL_2c16790; sulfite reductase (NADPH) hemoprotein beta-component: cysI (BGL_1c29930), BGL_2c03450.

UDP-Glc biosynthesis, Glc => UDP-Glc (module M00549, complete in this genome)
1. alpha-D-Glucose <=> alpha-D-Glucose 6-phosphate. ATP + alpha-D-Glucose <=> ADP + alpha-D-Glucose 6-phosphate (R01786, EC 2.7.1.2). Catalysed by glucokinase: glk (BGL_1c08190). Alternatively: Polyphosphate + alpha-D-Glucose <=> Polyphosphate + alpha-D-Glucose 6-phosphate (R02189, EC 2.7.1.63). Catalysed by polyphosphate glucokinase: BGL_2c13560.
2. alpha-D-Glucose 6-phosphate <=> D-Glucose 1-phosphate. D-Glucose 1-phosphate <=> alpha-D-Glucose 6-phosphate (R00959, EC 5.4.2.2). Catalysed by phosphomannomutase / phosphoglucomutase: manB (BGL_1c07370).
3. D-Glucose 1-phosphate <=> UDP-glucose. UTP + D-Glucose 1-phosphate <=> Diphosphate + UDP-glucose (R00289, EC 2.7.7.9). Catalysed by UTP--glucose-1-phosphate uridylyltransferase: gtaB (BGL_1c15390), galU (BGL_1c19230), galU (BGL_2c17850).

Glycine cleavage system (module M00621, complete in this genome)
1. Glycine + Lipoylprotein <=> [Protein]-S8-aminomethyldihydrolipoyllysine + CO2 (R03425, EC 1.4.4.2). Catalysed by glycine cleavage system P protein (glycine dehydrogenase): gcvP (BGL_1c00970).
2. [Protein]-S8-aminomethyldihydrolipoyllysine + Tetrahydrofolate <=> Dihydrolipoylprotein + 5,10-Methylenetetrahydrofolate + Ammonia (R04125, EC 2.1.2.10). Catalysed by glycine cleavage system T protein (aminomethyltransferase): gcvT1 (BGL_1c00990).
3. Dihydrolipoylprotein <=> Lipoylprotein. Dihydrolipoylprotein + NAD+ <=> Lipoylprotein + NADH + H+ (R03815, EC 1.8.1.4). Catalysed by dihydrolipoyl dehydrogenase: odhL, lpdA.
4. From the substrate of step 2: Glycine + Tetrahydrofolate <=> Ammonia + 5,10-Methylenetetrahydrofolate. Glycine + Tetrahydrofolate + NAD+ <=> 5,10-Methylenetetrahydrofolate + Ammonia + CO2 + NADH + H+ (R01221, EC 1.4.1.27). Catalysed by glycine cleavage system P protein (glycine dehydrogenase): gcvP; dihydrolipoyl dehydrogenase: odhL, lpdA; glycine cleavage system T protein (aminomethyltransferase): gcvT1; glycine cleavage system H protein: gcvH (BGL_1c00980).

Catechol ortho-cleavage, catechol => 3-oxoadipate (module M00568, complete in this genome)
1. Catechol <=> cis,cis-Muconate. Catechol + Oxygen <=> cis,cis-Muconate (R00817, EC 1.13.11.1). Catalysed by catechol 1,2-dioxygenase: catA (BGL_2c21050).
2. cis,cis-Muconate <=> (S)-5-Oxo-2,5-dihydrofuran-2-acetate (R06989, EC 5.5.1.1). Catalysed by muconate cycloisomerase: catB (BGL_2c21070).
3. (S)-5-Oxo-2,5-dihydrofuran-2-acetate <=> 2-Oxo-2,3-dihydrofuran-5-acetate (R06990, EC 5.3.3.4). Catalysed by muconolactone D-isomerase: catC (BGL_2c21060).
4. 2-Oxo-2,3-dihydrofuran-5-acetate <=> 3-Oxoadipate. 2-Oxo-2,3-dihydrofuran-5-acetate + H2O <=> 3-Oxoadipate (R02991, EC 3.1.1.24). Catalysed by 3-oxoadipate enol-lactonase: catD (BGL_2c00820).

Leucine biosynthesis, 2-oxoisovalerate => 2-oxoisocaproate (module M00432, complete in this genome)
1. 3-Methyl-2-oxobutanoic acid + Acetyl-CoA <=> alpha-Isopropylmalate. alpha-Isopropylmalate + CoA <=> Acetyl-CoA + 3-Methyl-2-oxobutanoic acid + H2O (R01213, EC 2.3.3.13). Catalysed by 2-isopropylmalate synthase: leuA1 (BGL_1c27840), leuA2 (BGL_1c33130), leuA (BGL_2c16520).
2. alpha-Isopropylmalate => (2R,3S)-3-Isopropylmalate. alpha-Isopropylmalate <=> 2-Isopropylmaleate + H2O (R03968, EC 4.2.1.33). Catalysed by 3-isopropylmalate/(R)-2-methylmalate dehydratase large subunit: leuC1 (BGL_1c04110), leuC2 (BGL_1c04190), leuC1 (BGL_2c17140), leuC2 (BGL_2c18090); 3-isopropylmalate/(R)-2-methylmalate dehydratase small subunit: leuD (BGL_1c04200), leuD1 (BGL_2c17130), leuD2 (BGL_2c18080). Then: (2R,3S)-3-Isopropylmalate <=> 2-Isopropylmaleate + H2O (R04001, EC 4.2.1.33). Catalysed by 3-isopropylmalate/(R)-2-methylmalate dehydratase large subunit: leuC1, leuC2; 3-isopropylmalate/(R)-2-methylmalate dehydratase small subunit: leuD, leuD1, leuD2.
3. (2R,3S)-3-Isopropylmalate <=> 4-Methyl-2-oxopentanoate. (2R,3S)-3-Isopropylmalate + NAD+ <=> (2S)-2-Isopropyl-3-oxosuccinate + NADH + H+ (R04426, EC 1.1.1.85). Catalysed by 3-isopropylmalate dehydrogenase: leuB (BGL_2c18070). Then: 4-Methyl-2-oxopentanoate + CO2 <=> (2S)-2-Isopropyl-3-oxosuccinate (R01652). Non-enzymatic.

Fatty acid biosynthesis, initiation (module M00082, complete in this genome)
1. Acetyl-CoA <=> Malonyl-CoA. ATP + Acetyl-CoA + HCO3- <=> ADP + Orthophosphate + Malonyl-CoA (R00742, EC 6.4.1.2). Catalysed by acetyl-CoA carboxylase, biotin carboxylase subunit: accC (BGL_1c04910); acetyl-CoA carboxylase carboxyl transferase subunit alpha: accA (BGL_1c25370); acetyl-CoA carboxylase carboxyl transferase subunit beta: accD (BGL_2c17990); acetyl-CoA carboxylase biotin carboxyl carrier protein: accB (BGL_1c04920).
2. Malonyl-CoA <=> Malonyl-[acyl-carrier protein]. Malonyl-CoA + Acyl-carrier protein <=> CoA + Malonyl-[acyl-carrier protein] (R01626, EC 2.3.1.39). Catalysed by [acyl-carrier-protein] S-malonyltransferase: fabD (BGL_1c09890), BGL_1c12130.
3. From the substrate of step 1: Acetyl-CoA <=> Acetyl-[acyl-carrier protein]. Reaction R01624. No gene is listed for this step.
4. Acetyl-[acyl-carrier protein] + Malonyl-[acyl-carrier protein] <=> Acetoacetyl-[acp]. Reaction R04355 (BGL_1c12950, fabH4, fabF1, BGL_1c12980, fabF2, BGL_1c20310, BGL_1c20320), as in step 1 of module M00083.
* Alternative to steps 3-4: Acetyl-CoA + Malonyl-[acyl-carrier protein] <=> Acetoacetyl-[acp]. Acetyl-CoA + Malonyl-[acyl-carrier protein] <=> Acetoacetyl-[acp] + CoA + CO2 (R10707, EC 2.3.1.180). Catalysed by 3-oxoacyl-[acyl-carrier-protein] synthase III: fabH1 (BGL_1c01400), fabH2 (BGL_1c01420), fabH3 (BGL_1c09880).

dTDP-L-Rha biosynthesis, Glc-1P => dTDP-L-Rha (module M00793, complete in this genome)
1. D-Glucose 1-phosphate <=> dTDP-glucose. dTTP + D-Glucose 1-phosphate <=> Diphosphate + dTDP-glucose (R02328, EC 2.7.7.24). Catalysed by glucose-1-phosphate thymidylyltransferase: rmlA (BGL_1c07250), rfbA (BGL_2c19040).
2. dTDP-glucose <=> dTDP-4-oxo-6-deoxy-D-glucose. dTDP-glucose <=> dTDP-4-oxo-6-deoxy-D-glucose + H2O (R06513, EC 4.2.1.46). Catalysed by dTDP-glucose 4,6-dehydratase: rfbB1 (BGL_1c07240), rfbB (BGL_2c19110).
3. dTDP-4-oxo-6-deoxy-D-glucose <=> dTDP-4-dehydro-beta-L-rhamnose (R06514, EC 5.1.3.13). Catalysed by dTDP-4-dehydrorhamnose 3,5-epimerase: rmlC (BGL_1c07260), rmlC (BGL_2c19100).
4. dTDP-4-dehydro-beta-L-rhamnose <=> dTDP-L-rhamnose. dTDP-L-rhamnose + NADP+ <=> dTDP-4-dehydro-beta-L-rhamnose + NADPH + H+ (R02777, EC 1.1.1.133). Catalysed by dTDP-4-dehydrorhamnose reductase: rmlD (BGL_1c07270), rmlD (BGL_2c02750).

Glycogen biosynthesis, glucose-1P => glycogen/starch (module M00854, complete in this genome)
1. D-Glucose 1-phosphate <=> UDP-glucose. Reaction R00289 (gtaB, galU), as in step 3 of module M00549.
2. UDP-glucose <=> Amylose. UDP-glucose + Amylose <=> UDP + Amylose (R00292, EC 2.4.1.11). Catalysed by glycogen synthase: BGL_2c03390.
3. From the substrate of step 1: D-Glucose 1-phosphate <=> ADP-glucose. Reaction R00948. No gene is listed for this step.
4. ADP-glucose <=> Amylose. ADP-glucose + Amylose <=> ADP + Amylose (R02421, EC 2.4.1.21). Catalysed by starch synthase: BGL_1c20790.
5. Amylose <=> Starch (R02110, EC 2.4.1.18). Catalysed by 1,4-alpha-glucan branching enzyme: glgB (BGL_2c08230).

Lipoic acid biosynthesis, plants and bacteria, octanoyl-ACP => dihydrolipoyl-E2/H (module M00881, complete in this genome)
1. Octanoyl-[acp] <=> [Lipoyl-carrier protein E2]-N6-octanoyl-L-lysine. Octanoyl-[acp] + Lipoyl-carrier protein E2 <=> [Lipoyl-carrier protein E2]-N6-octanoyl-L-lysine + Acyl-carrier protein (R12427, EC 2.3.1.181). Catalysed by lipoyl(octanoyl) transferase: lipB (BGL_1c33820).
2. [Lipoyl-carrier protein E2]-N6-octanoyl-L-lysine <=> Enzyme N6-(dihydrolipoyl)lysine. [Lipoyl-carrier protein E2]-N6-octanoyl-L-lysine + [Fe-S] cluster scaffold protein carrying a [4Fe-4S]2+ cluster + 2 S-Adenosyl-L-methionine + 2 Reduced [2Fe-2S] ferredoxin + 8 H+ <=> Enzyme N6-(dihydrolipoyl)lysine + [Fe-S] cluster scaffold protein + 2 Hydrogen sulfide + 4 Fe2+ + 2 L-Methionine + 2 5'-Deoxyadenosine + 2 Oxidized [2Fe-2S] ferredoxin (R12423, EC 2.8.1.8). Catalysed by lipoyl synthase: lipA (BGL_1c33810).
3. From the substrate of step 1: Octanoyl-[acp] <=> [Glycine cleavage system H]-N6-octanoyl-L-lysine. Octanoyl-[acp] + Glycine cleavage system H <=> [Glycine cleavage system H]-N6-octanoyl-L-lysine + Acyl-carrier protein (R12428, EC 2.3.1.181). Catalysed by lipoyl(octanoyl) transferase: lipB.
4. [Glycine cleavage system H]-N6-octanoyl-L-lysine <=> Dihydrolipoylprotein. [Glycine cleavage system H]-N6-octanoyl-L-lysine + [Fe-S] cluster scaffold protein carrying a [4Fe-4S]2+ cluster + 2 S-Adenosyl-L-methionine + 2 Reduced [2Fe-2S] ferredoxin + 8 H+ <=> Dihydrolipoylprotein + [Fe-S] cluster scaffold protein + 2 Hydrogen sulfide + 4 Fe2+ + 2 L-Methionine + 2 5'-Deoxyadenosine + 2 Oxidized [2Fe-2S] ferredoxin (R12424, EC 2.8.1.8). Catalysed by lipoyl synthase: lipA.

Hydroxyproline degradation, trans-4-hydroxy-L-proline => 2-oxoglutarate (module M00948, complete in this genome)
1. Hydroxyproline <=> cis-4-Hydroxy-D-proline (R03296, EC 5.1.1.8). Catalysed by 4-hydroxyproline epimerase: BGL_2c04710.
2. cis-4-Hydroxy-D-proline <=> 1-Pyrroline-4-hydroxy-2-carboxylate. cis-4-Hydroxy-D-proline + Acceptor <=> 1-Pyrroline-4-hydroxy-2-carboxylate + Reduced acceptor (R11428, EC 1.5.99.-). Catalysed by D-hydroxyproline dehydrogenase subunit beta: BGL_2c04720; D-hydroxyproline dehydrogenase subunit alpha: BGL_2c04740; D-hydroxyproline dehydrogenase subunit gamma: BGL_2c04730.
3. 1-Pyrroline-4-hydroxy-2-carboxylate <=> 2,5-Dioxopentanoate. 1-Pyrroline-4-hydroxy-2-carboxylate + H2O <=> 2,5-Dioxopentanoate + Ammonia (R02280, EC 3.5.4.22). Catalysed by 1-pyrroline-4-hydroxy-2-carboxylate deaminase: dapA1 (BGL_2c02600).
4. 2,5-Dioxopentanoate <=> 2-Oxoglutarate. 2,5-Dioxopentanoate + NADP+ + H2O <=> 2-Oxoglutarate + NADPH + H+ (R00264, EC 1.2.1.26, 1.2.1.3). Catalysed by aldehyde dehydrogenase (NAD+): BGL_1c29390, BGL_2c16200, BGL_2c25890; 2,5-dioxopentanoate dehydrogenase: BGL_2c04620, BGL_2c24300.

Guanine ribonucleotide degradation, GMP => Urate (module M00959, complete in this genome)
1. GMP <=> Guanosine. GMP + H2O <=> Guanosine + Orthophosphate (R01227, EC 3.1.3.5). Catalysed by 5'/3'-nucleotidase: surE.
2. Guanosine <=> Guanine. Guanosine + Orthophosphate <=> Guanine + alpha-D-Ribose 1-phosphate (R02147, EC 2.4.2.1). Catalysed by purine-nucleoside/S-methyl-5'-thioadenosine phosphorylase / adenosine deaminase: BGL_1c22200.
3. Guanine <=> Xanthine. Guanine + H2O <=> Xanthine + Ammonia (R01676, EC 3.5.4.3). Catalysed by guanine deaminase: guaD (BGL_1c08800).
4. Xanthine <=> Urate. Reaction R02103 (yagR, yagS, xdhA, xdhB, yagT), as in step 1 of module M00546.

Thiamine salvage pathway, HMP/HET => TMP (module M00899, complete in this genome)
1. 5-(2-Hydroxyethyl)-4-methylthiazole <=> 4-Methyl-5-(2-phosphooxyethyl)thiazole. ATP + 5-(2-Hydroxyethyl)-4-methylthiazole <=> ADP + 4-Methyl-5-(2-phosphooxyethyl)thiazole (R04448, EC 2.7.1.50). Catalysed by hydroxyethylthiazole kinase: thiM (BGL_1c18800).
2. New starting compound: 4-Amino-5-hydroxymethyl-2-methylpyrimidine <=> 4-Amino-2-methyl-5-(phosphooxymethyl)pyrimidine. ATP + 4-Amino-5-hydroxymethyl-2-methylpyrimidine <=> ADP + 4-Amino-2-methyl-5-(phosphooxymethyl)pyrimidine (R03471, EC 2.7.1.49). Catalysed by hydroxymethylpyrimidine/phosphomethylpyrimidine kinase: thiD (BGL_1c07140), BGL_1c24820, thiD (BGL_2c23420).
3. 4-Amino-2-methyl-5-(phosphooxymethyl)pyrimidine <=> 4-Amino-5-hydroxymethyl-2-methylpyrimidine diphosphate. ATP + 4-Amino-2-methyl-5-(phosphooxymethyl)pyrimidine <=> ADP + 4-Amino-5-hydroxymethyl-2-methylpyrimidine diphosphate (R04509, EC 2.7.4.7). Catalysed by hydroxymethylpyrimidine/phosphomethylpyrimidine kinase: thiD, BGL_1c24820.
4. 4-Amino-5-hydroxymethyl-2-methylpyrimidine diphosphate + 4-Methyl-5-(2-phosphooxyethyl)thiazole <=> Thiamin monophosphate. 4-Amino-5-hydroxymethyl-2-methylpyrimidine diphosphate + 4-Methyl-5-(2-phosphooxyethyl)thiazole <=> Diphosphate + Thiamin monophosphate (R03223, EC 2.5.1.3). Catalysed by thiamine-phosphate pyrophosphorylase: thiE (BGL_1c03130).

UDP-MurNAc biosynthesis, anhMurNAc => UDP-MurNAc (module M00996, complete in this genome)
1. 1,6-Anhydro-N-acetyl-beta-muramate <=> N-Acetylmuramic acid 6-phosphate. ATP + 1,6-Anhydro-N-acetyl-beta-muramate + H2O <=> ADP + N-Acetylmuramic acid 6-phosphate (R12755, EC 2.7.1.170). Catalysed by anhydro-N-acetylmuramic acid kinase: BGL_1c05570.
2. N-Acetylmuramic acid 6-phosphate <=> N-Acetylmuramate. N-Acetylmuramic acid 6-phosphate + H2O <=> N-Acetylmuramate + Orthophosphate (R11785, EC 3.1.3.105). Catalysed by N-acetyl-D-muramate 6-phosphate phosphatase: gph2 (BGL_1c09040).
3. N-Acetylmuramate <=> N-Acetylmuramic acid alpha-1-phosphate. N-Acetylmuramate + ATP <=> N-Acetylmuramic acid alpha-1-phosphate + ADP (R11024, EC 2.7.1.221). Catalysed by N-acetylmuramate 1-kinase: BGL_1c32260.
4. N-Acetylmuramic acid alpha-1-phosphate <=> UDP-N-acetylmuramate. N-Acetylmuramic acid alpha-1-phosphate + UTP <=> UDP-N-acetylmuramate + Diphosphate (R11025, EC 2.7.7.99). Catalysed by N-acetyl-alpha-D-muramate 1-phosphate uridylyltransferase: BGL_1c32270.

Serine biosynthesis, glycerate-3P => serine (module M00020, complete in this genome)
1. 3-Phospho-D-glycerate <=> 3-Phosphonooxypyruvate. 3-Phospho-D-glycerate + NAD+ <=> 3-Phosphonooxypyruvate + NADH + H+ (R01513, EC 1.1.1.95). Catalysed by D-3-phosphoglycerate dehydrogenase / 2-oxoglutarate reductase: BGL_1c01070, BGL_1c36030, BGL_2c15040.
2. 3-Phosphonooxypyruvate <=> O-Phospho-L-serine. O-Phospho-L-serine + 2-Oxoglutarate <=> 3-Phosphonooxypyruvate + L-Glutamate (R04173, EC 2.6.1.52). Catalysed by phosphoserine aminotransferase: serC (BGL_1c09100), BGL_2c03110.
3. O-Phospho-L-serine <=> L-Serine. O-Phospho-L-serine + H2O <=> L-Serine + Orthophosphate (R00582, EC 3.1.3.3). Catalysed by phosphoserine phosphatase: BGL_1c21740.

Phenylalanine biosynthesis, chorismate => phenylpyruvate => phenylalanine (module M00024, complete in this genome)
1. Chorismate <=> Prephenate (R01715, EC 5.4.99.5). Catalysed by chorismate mutase: aroH (BGL_1c08730); chorismate mutase / prephenate dehydratase: BGL_1c08020, pheA (BGL_1c09110).
2. Prephenate <=> Phenylpyruvate. Prephenate <=> Phenylpyruvate + H2O + CO2 (R01373, EC 4.2.1.51, 4.2.1.91). Catalysed by cyclohexadienyl dehydratase: pheC (BGL_1c00750); chorismate mutase / prephenate dehydratase: BGL_1c08020, pheA.
3. Phenylpyruvate <=> L-Phenylalanine. L-Phenylalanine + 2-Oxoglutarate <=> Phenylpyruvate + L-Glutamate (R00694, EC 2.6.1.57, 2.6.1.9). Catalysed by histidinol-phosphate aminotransferase: hisC1, hisC2, hisC3, hisC; aromatic-amino-acid transaminase: tyrB.

Proline biosynthesis, glutamate => proline (module M00015, complete in this genome)
1. L-Glutamate <=> L-Glutamyl 5-phosphate. ATP + L-Glutamate <=> ADP + L-Glutamyl 5-phosphate (R00239, EC 2.7.2.11). Catalysed by glutamate 5-kinase: proB (BGL_1c04740), BGL_2c27630.
2. L-Glutamyl 5-phosphate <=> L-Glutamate 5-semialdehyde. L-Glutamate 5-semialdehyde + Orthophosphate + NADP+ <=> L-Glutamyl 5-phosphate + NADPH + H+ (R03313, EC 1.2.1.41). Catalysed by glutamate-5-semialdehyde dehydrogenase: proA (BGL_1c05340).
3. L-Glutamate 5-semialdehyde <=> (S)-1-Pyrroline-5-carboxylate. L-Glutamate 5-semialdehyde <=> (S)-1-Pyrroline-5-carboxylate + H2O (R03314). Non-enzymatic.
4. (S)-1-Pyrroline-5-carboxylate <=> L-Proline. L-Proline + NADP+ <=> (S)-1-Pyrroline-5-carboxylate + NADPH + H+ (R01251, EC 1.5.1.2). Catalysed by pyrroline-5-carboxylate reductase: proC (BGL_1c05990).

Acylglycerol degradation (module M00098, complete in this genome)
1. Triacylglycerol <=> 1,2-Diacyl-sn-glycerol. Triacylglycerol + H2O <=> 1,2-Diacyl-sn-glycerol + Fatty acid (R02250, EC 3.1.1.3). Catalysed by triacylglycerol lipase: lipA (BGL_2c18660).
2. 1,2-Diacyl-sn-glycerol <=> 1-Acylglycerol. 1,2-Diacyl-sn-glycerol + H2O <=> 1-Acylglycerol + Fatty acid (R02687, EC 3.1.1.3). Catalysed by triacylglycerol lipase: lipA.
3. 1-Acylglycerol <=> Glycerol. 1-Acylglycerol + H2O <=> Glycerol + Fatty acid (R01351, EC 3.1.1.23). Catalysed by acylglycerol lipase: BGL_1c09260.

Betaine biosynthesis, choline => betaine (module M00555, complete in this genome)
1. Choline <=> Betaine aldehyde. Choline + Acceptor <=> Betaine aldehyde + Reduced acceptor (R01025, EC 1.1.99.1). Catalysed by choline dehydrogenase: betA (BGL_2c07440).
2. Betaine aldehyde <=> Betaine. Betaine aldehyde + NAD+ + H2O <=> Betaine + NADH + 2 H+ (R02565, EC 1.2.1.8). Catalysed by betaine-aldehyde dehydrogenase: betB (BGL_2c07450), gbsA2 (BGL_2c18780). Alternatively: Betaine aldehyde + NADP+ + H2O <=> Betaine + NADPH + 2 H+ (R02566, EC 1.2.1.8). Catalysed by betaine-aldehyde dehydrogenase: betB, gbsA2.

Dissimilatory nitrate reduction, nitrate => ammonia (module M00530, complete in this genome)
1. Nitrate <=> Nitrite. Nitrite + Acceptor + H2O <=> Nitrate + Reduced acceptor (R00798, EC 1.7.99.-). Catalysed by nitrate reductase / nitrite oxidoreductase, alpha subunit: narg (BGL_2c23280); nitrate reductase / nitrite oxidoreductase, beta subunit: narH (BGL_2c23290); nitrate reductase gamma subunit: narI (BGL_2c23310). Alternatively: Nitrate + Hydroquinone <=> Nitrite + Quinone + H2O (R09497, EC 1.7.5.1). Catalysed by nitrate reductase / nitrite oxidoreductase, alpha subunit: narg; nitrate reductase / nitrite oxidoreductase, beta subunit: narH; nitrate reductase gamma subunit: narI.
2. Nitrite <=> Ammonia. Ammonia + 3 NAD+ + 2 H2O <=> Nitrite + 3 NADH + 3 H+ (R00787, EC 1.7.1.15). Catalysed by nitrite reductase (NADH) large subunit: nirB (BGL_2c16810); nitrite reductase (NADH) small subunit: nirD (BGL_2c16800).

Carbapenem-3-carboxylate biosynthesis, pyrroline-5-carboxylate + malonyl-CoA => carbapenem-3-carboxylate (module M00675, complete in this genome)
1. (S)-1-Pyrroline-5-carboxylate + Malonyl-CoA <=> (2S,5S)-trans-Carboxymethylproline. Malonyl-CoA + (S)-1-Pyrroline-5-carboxylate + H2O <=> CoA + (2S,5S)-trans-Carboxymethylproline + CO2 (R10485, EC 2.3.1.226). Catalysed by carboxymethylproline synthase: BGL_2c27610.
2. (2S,5S)-trans-Carboxymethylproline <=> (3S,5S)-Carbapenam-3-carboxylic acid. ATP + (2S,5S)-trans-Carboxymethylproline <=> AMP + Diphosphate + (3S,5S)-Carbapenam-3-carboxylic acid (R10556, EC 6.3.3.6). Catalysed by carbapenam-3-carboxylate synthase: BGL_2c27620.
3. (3S,5S)-Carbapenam-3-carboxylic acid <=> (5R)-Carbapen-2-em-3-carboxylate. (3S,5S)-Carbapenam-3-carboxylic acid + 2-Oxoglutarate + Oxygen <=> (5R)-Carbapen-2-em-3-carboxylate + Succinate + CO2 + H2O (R10415, EC 1.14.20.3). Catalysed by (5R)-carbapenem-3-carboxylate synthase: BGL_2c27600.

Phosphatidylcholine (PC) biosynthesis, PE => PC (module M00091, complete in this genome)
1. Phosphatidylethanolamine <=> Phosphatidyl-N-methylethanolamine. S-Adenosyl-L-methionine + Phosphatidylethanolamine <=> S-Adenosyl-L-homocysteine + Phosphatidyl-N-methylethanolamine (R02056, EC 2.1.1.17). Catalysed by phosphatidylethanolamine/phosphatidyl-N-methylethanolamine N-methyltransferase: BGL_1c14790.
2. Phosphatidyl-N-methylethanolamine <=> Phosphatidyl-N-dimethylethanolamine. S-Adenosyl-L-methionine + Phosphatidyl-N-methylethanolamine <=> S-Adenosyl-L-homocysteine + Phosphatidyl-N-dimethylethanolamine (R03424, EC 2.1.1.71). Catalysed by phosphatidylethanolamine/phosphatidyl-N-methylethanolamine N-methyltransferase: BGL_1c14790.
3. Phosphatidyl-N-dimethylethanolamine <=> Phosphatidylcholine. S-Adenosyl-L-methionine + Phosphatidyl-N-dimethylethanolamine <=> S-Adenosyl-L-homocysteine + Phosphatidylcholine (R01320, EC 2.1.1.71). Catalysed by phosphatidylethanolamine/phosphatidyl-N-methylethanolamine N-methyltransferase: BGL_1c14790.

Phosphatidylethanolamine (PE) biosynthesis, PA => PS => PE (module M00093, complete in this genome)
1. Phosphatidate <=> CDP-diacylglycerol. CTP + Phosphatidate <=> Diphosphate + CDP-diacylglycerol (R01799, EC 2.7.7.41). Catalysed by phosphatidate cytidylyltransferase: BGL_1c24560.
2. CDP-diacylglycerol <=> Phosphatidylserine. CDP-diacylglycerol + L-Serine <=> CMP + Phosphatidylserine (R01800, EC 2.7.8.8). Catalysed by CDP-diacylglycerol---serine O-phosphatidyltransferase: BGL_1c27850.
3. Phosphatidylserine <=> Phosphatidylethanolamine. Phosphatidylserine <=> Phosphatidylethanolamine + CO2 (R02055, EC 4.1.1.65). Catalysed by phosphatidylserine decarboxylase: BGL_1c22090, psd (BGL_1c27860), BGL_2c00460.

Arginine biosynthesis, ornithine => arginine (module M00844, complete in this genome)
1. Carbamoyl phosphate + L-Ornithine <=> L-Citrulline. Carbamoyl phosphate + L-Ornithine <=> Orthophosphate + L-Citrulline (R01398, EC 2.1.3.3). Catalysed by ornithine carbamoyltransferase: argF (BGL_1c30600).
2. L-Citrulline + L-Aspartate <=> N-(L-Arginino)succinate. ATP + L-Citrulline + L-Aspartate <=> AMP + Diphosphate + N-(L-Arginino)succinate (R01954, EC 6.3.4.5). Catalysed by argininosuccinate synthase: argG1 (BGL_1c26430), argG2 (BGL_1c34660).
3. N-(L-Arginino)succinate <=> L-Arginine + Fumarate. N-(L-Arginino)succinate <=> Fumarate + L-Arginine (R01086, EC 4.3.2.1). Catalysed by argininosuccinate lyase: BGL_1c29470.

GDP-Man biosynthesis, Fru-6P => GDP-Man (module M01000, complete in this genome)
1. D-Fructose 6-phosphate <=> D-Mannose 6-phosphate. D-Mannose 6-phosphate <=> D-Fructose 6-phosphate (R00772, EC 5.3.1.8). Catalysed by mannose-1-phosphate guanylyltransferase / mannose-6-phosphate isomerase: manC (BGL_1c06330), manC1 (BGL_2c19250), manC2 (BGL_2c22010).
2. D-Mannose 6-phosphate <=> D-Mannose 1-phosphate (R01818, EC 5.4.2.8). Catalysed by phosphomannomutase / phosphoglucomutase: manB.
3. D-Mannose 1-phosphate <=> GDP-mannose. GTP + D-Mannose 1-phosphate <=> Diphosphate + GDP-mannose (R00885, EC 2.7.7.13). Catalysed by mannose-1-phosphate guanylyltransferase / mannose-6-phosphate isomerase: manC, manC1, manC2.

GDP-6-deoxy-Tal biosynthesis, GDP-Man => GDP-6-deoxy-Tal (module M01019, complete in this genome)
1. GDP-mannose <=> GDP-4-dehydro-6-deoxy-D-mannose. GDP-mannose <=> GDP-4-dehydro-6-deoxy-D-mannose + H2O (R00888, EC 4.2.1.47). Catalysed by GDPmannose 4,6-dehydratase: gmd (BGL_1c06370), gmd (BGL_2c17920).
2. GDP-4-dehydro-6-deoxy-D-mannose <=> GDP-6-deoxy-D-talose. GDP-6-deoxy-D-talose + NAD+ <=> GDP-4-dehydro-6-deoxy-D-mannose + NADH + H+ (R03396, EC 1.1.1.135). Catalysed by GDP-6-deoxy-D-talose 4-dehydrogenase: rmd (BGL_1c06400), BGL_2c17930. Alternatively: GDP-6-deoxy-D-talose + NADP+ <=> GDP-4-dehydro-6-deoxy-D-mannose + NADPH + H+ (R03398, EC 1.1.1.135). Catalysed by GDP-6-deoxy-D-talose 4-dehydrogenase: rmd, BGL_2c17930.

Glutathione biosynthesis, glutamate => glutathione (module M00118, complete in this genome)
1. L-Glutamate <=> gamma-L-Glutamyl-L-cysteine. ATP + L-Glutamate + L-Cysteine <=> ADP + Orthophosphate + gamma-L-Glutamyl-L-cysteine (R00894, EC 6.3.2.2). Catalysed by glutamate---cysteine ligase: BGL_1c33620, gshA (BGL_1c36160); glutamate---cysteine ligase / carboxylate-amine ligase: BGL_1c00410.
2. gamma-L-Glutamyl-L-cysteine <=> Glutathione. ATP + gamma-L-Glutamyl-L-cysteine + Glycine <=> ADP + Orthophosphate + Glutathione (R00497, EC 6.3.2.3). Catalysed by glutathione synthase: BGL_1c33610.

Proline degradation, proline => glutamate (module M00970, complete in this genome)
1. L-Proline <=> (S)-1-Pyrroline-5-carboxylate. L-Proline + Quinone <=> (S)-1-Pyrroline-5-carboxylate + Hydroquinone (R01253, EC 1.5.5.2). Catalysed by RHH-type transcriptional regulator, proline utilization regulon repressor / proline dehydrogenase / delta 1-pyrroline-5-carboxylate dehydrogenase: putA (BGL_1c00780).
2. (S)-1-Pyrroline-5-carboxylate <=> L-Glutamate 5-semialdehyde. L-Glutamate 5-semialdehyde <=> (S)-1-Pyrroline-5-carboxylate + H2O (R03314). Non-enzymatic.
3. L-Glutamate 5-semialdehyde <=> L-Glutamate. L-Glutamate 5-semialdehyde + NADP+ + H2O <=> L-Glutamate + NADPH + H+ (R13148, EC 1.2.1.88). Catalysed by RHH-type transcriptional regulator, proline utilization regulon repressor / proline dehydrogenase / delta 1-pyrroline-5-carboxylate dehydrogenase: putA.

UDP-Galf biosynthesis, UDP-Glc => UDP-Galf (module M01004, complete in this genome)
1. UDP-glucose <=> UDP-alpha-D-galactose (R00291, EC 5.1.3.2). Catalysed by UDP-glucose 4-epimerase: galE (BGL_1c07330).
2. UDP-alpha-D-galactose <=> UDP-alpha-D-galactofuranose (R00505, EC 5.4.99.9). Catalysed by UDP-galactopyranose mutase: rfbD (BGL_1c03470).

Valine/isoleucine biosynthesis, pyruvate => valine / 2-oxobutanoate => isoleucine (module M00019, partly present)
1. Pyruvate <=> (S)-2-Acetolactate. (S)-2-Acetolactate + CO2 <=> 2 Pyruvate (R00226, EC 2.2.1.6). Catalysed by acetolactate synthase I/II/III large subunit: BGL_1c00940, BGL_1c27890, BGL_2c01260, BGL_2c22760.
2. (S)-2-Acetolactate <=> 3-Hydroxy-3-methyl-2-oxobutanoic acid (R05071, EC 1.1.1.86). Catalysed by ketol-acid reductoisomerase: BGL_1c27870.
3. 3-Hydroxy-3-methyl-2-oxobutanoic acid => (R)-2,3-Dihydroxy-3-methylbutanoate. (R)-2,3-Dihydroxy-3-methylbutanoate + NADP+ <=> 3-Hydroxy-3-methyl-2-oxobutanoic acid + NADPH + H+ (R04440, EC 1.1.1.86). Catalysed by ketol-acid reductoisomerase: BGL_1c27870.
* Alternative to steps 2-3: (S)-2-Acetolactate => (R)-2,3-Dihydroxy-3-methylbutanoate. (R)-2,3-Dihydroxy-3-methylbutanoate + NADP+ <=> (S)-2-Acetolactate + NADPH + H+ (R04439, EC 1.1.1.86). Catalysed by ketol-acid reductoisomerase: BGL_1c27870.
4. (R)-2,3-Dihydroxy-3-methylbutanoate <=> 3-Methyl-2-oxobutanoic acid. (R)-2,3-Dihydroxy-3-methylbutanoate <=> 3-Methyl-2-oxobutanoic acid + H2O (R04441, EC 4.2.1.9). Catalysed by dihydroxy-acid dehydratase: ilvD2 (BGL_1c23320), ilvD3 (BGL_1c29800).
5. 3-Methyl-2-oxobutanoic acid <=> L-Valine. Reaction R01214 (ilvE, ilvE1, BGL_2c03810, ilvE2), as in step 1 of module M00119.
6. New starting compound: 2-Oxobutanoate <=> (S)-2-Aceto-2-hydroxybutanoate. Pyruvate + 2-Oxobutanoate <=> (S)-2-Aceto-2-hydroxybutanoate + CO2 (R08648, EC 2.2.1.6). Catalysed by acetolactate synthase I/II/III large subunit: BGL_1c00940, BGL_1c27890, BGL_2c01260, BGL_2c22760.
7. (S)-2-Aceto-2-hydroxybutanoate <=> (R)-3-Hydroxy-3-methyl-2-oxopentanoate (R05069, EC 1.1.1.86). Catalysed by ketol-acid reductoisomerase: BGL_1c27870.
